One subsystem of blankName (SysBioChalmers/Yarrowia_Multifactor), a genome-scale metabolic model of Yarrowia lipolytica CLIB122: 16 reactions and 9 genes.

- 6-(alpha-D-glucosaminyl)-1-phosphatidyl-1D-myo-inositol [endoplasmic reticulum] + palmitoyl-CoA [endoplasmic reticulum] + 6.98454 prot_Q6CAW6 [cytoplasm] → 6-(alpha-D-glucosaminyl)-O-acyl-1-phosphatidyl-1D-myo-inositol [endoplasmic reticulum] + coenzyme A [endoplasmic reticulum]. acylation of GPI inositol at 2 position, GPI-anchor assembly, step 3, encoded by YALI0C23793g.
- 6-(alpha-D-glucosaminyl)-O-acyl-1-phosphatidyl-1D-myo-inositol [endoplasmic reticulum] + coenzyme A [endoplasmic reticulum] + 13.0472 prot_Q6CAW6 [cytoplasm] → 6-(alpha-D-glucosaminyl)-1-phosphatidyl-1D-myo-inositol [endoplasmic reticulum] + palmitoyl-CoA [endoplasmic reticulum]. acylation of GPI inositol at 2 position, GPI-anchor assembly, step 3 (reversible), encoded by YALI0C23793g.
- H+_p+1 [endoplasmic reticulum] + 6-(alpha-D-glucosaminyl)-1-phosphatidyl-1D-myo-inositol [endoplasmic reticulum] + acetate [endoplasmic reticulum] + 0.256757 prot_Q6C513 [cytoplasm] → H2O [endoplasmic reticulum] + 6-(N-acetyl-alpha-D-glucosaminyl)-1-phosphatidyl-1D-myo-inositol [endoplasmic reticulum]. GPI-anchor assembly, step 2 (reversible), encoded by YALI0E21934g.
- H2O [endoplasmic reticulum] + 6-(N-acetyl-alpha-D-glucosaminyl)-1-phosphatidyl-1D-myo-inositol [endoplasmic reticulum] + 0.342098 prot_Q6C513 [cytoplasm] → H+_p+1 [endoplasmic reticulum] + 6-(alpha-D-glucosaminyl)-1-phosphatidyl-1D-myo-inositol [endoplasmic reticulum] + acetate [endoplasmic reticulum]. GPI-anchor assembly, step 2, encoded by YALI0E21934g.
- 6-(alpha-D-glucosaminyl)-O-acyl-1-phosphatidyl-1D-myo-inositol [endoplasmic reticulum] + dolichyl D-mannosyl phosphate_C26H47O9P(C5H8)n [endoplasmic reticulum] + 0.0251947 prot_Q6C5K1 [cytoplasm] + 0.0196434 prot_Q6CGA3 [cytoplasm] → dolichyl phosphate_C20H37O4P(C5H8)n [endoplasmic reticulum] + 6-O-[alpha-D-mannosyl-(1-4)-alpha-D-glucosaminyl]-O-acyl-1-phosphatidyl-1D-myo-inositol [endoplasmic reticulum]. GPI-anchor assembly, step 5, encoded by YALI0A20922g and YALI0E17391g.
- dolichyl phosphate_C20H37O4P(C5H8)n [endoplasmic reticulum] + 6-O-[alpha-D-mannosyl-(1-4)-alpha-D-glucosaminyl]-O-acyl-1-phosphatidyl-1D-myo-inositol [endoplasmic reticulum] + 0.0251947 prot_Q6C5K1 [cytoplasm] + 0.0196434 prot_Q6CGA3 [cytoplasm] → 6-(alpha-D-glucosaminyl)-O-acyl-1-phosphatidyl-1D-myo-inositol [endoplasmic reticulum] + dolichyl D-mannosyl phosphate_C26H47O9P(C5H8)n [endoplasmic reticulum]. GPI-anchor assembly, step 5 (reversible), encoded by YALI0A20922g and YALI0E17391g.
- dolichyl D-mannosyl phosphate_C26H47O9P(C5H8)n [endoplasmic reticulum] + 6-O-{2-O-[(2-aminoethyl)phosphoryl]-alpha-D-mannosyl-(1-4)-alpha-D-glucosaminyl}-O-acyl-1-phosphatidyl-1D-myo-inositol [endoplasmic reticulum] + 0.0173869 prot_Q6C216 [cytoplasm] → dolichyl phosphate_C20H37O4P(C5H8)n [endoplasmic reticulum] + 6-O-{alpha-D-mannosyl-(1-6)-2-O-[(2-aminoethyl)phosphoryl]-alpha-D-mannosyl-(1-4)-alpha-D-glucosaminyl}-O-acyl-1-phosphatidyl-1D-myo-inositol [endoplasmic reticulum]. GPI-anchor assembly, step 7, encoded by YALI0F11649g.
- dolichyl phosphate_C20H37O4P(C5H8)n [endoplasmic reticulum] + 6-O-{alpha-D-mannosyl-(1-6)-2-O-[(2-aminoethyl)phosphoryl]-alpha-D-mannosyl-(1-4)-alpha-D-glucosaminyl}-O-acyl-1-phosphatidyl-1D-myo-inositol [endoplasmic reticulum] + 0.0173869 prot_Q6C216 [cytoplasm] → dolichyl D-mannosyl phosphate_C26H47O9P(C5H8)n [endoplasmic reticulum] + 6-O-{2-O-[(2-aminoethyl)phosphoryl]-alpha-D-mannosyl-(1-4)-alpha-D-glucosaminyl}-O-acyl-1-phosphatidyl-1D-myo-inositol [endoplasmic reticulum]. GPI-anchor assembly, step 7 (reversible), encoded by YALI0F11649g.
- dolichyl D-mannosyl phosphate_C26H47O9P(C5H8)n [endoplasmic reticulum] + 6-O-{alpha-D-mannosyl-(1-6)-2-O-[(2-aminoethyl)phosphoryl]-alpha-D-mannosyl-(1-4)-alpha-D-glucosaminyl}-O-acyl-1-phosphatidyl-1D-myo-inositol [endoplasmic reticulum] + 0.0249069 prot_Q6CAB8 [cytoplasm] → 6-O-{alpha-D-mannosyl-(1-2)-alpha-D-mannosyl-(1-6)-2-O-[(2-aminoethyl)phosphoryl]-alpha-D-mannosyl-(1-4)-alpha-D-glucosaminyl}-O-acyl-1-phosphatidyl-1D-myo-inositol [endoplasmic reticulum]. GPI-anchor assembly, step 8, encoded by YALI0D04202g.
- 6-O-{alpha-D-mannosyl-(1-2)-alpha-D-mannosyl-(1-6)-2-O-[(2-aminoethyl)phosphoryl]-alpha-D-mannosyl-(1-4)-alpha-D-glucosaminyl}-O-acyl-1-phosphatidyl-1D-myo-inositol [endoplasmic reticulum] + 0.0249069 prot_Q6CAB8 [cytoplasm] → dolichyl D-mannosyl phosphate_C26H47O9P(C5H8)n [endoplasmic reticulum] + 6-O-{alpha-D-mannosyl-(1-6)-2-O-[(2-aminoethyl)phosphoryl]-alpha-D-mannosyl-(1-4)-alpha-D-glucosaminyl}-O-acyl-1-phosphatidyl-1D-myo-inositol [endoplasmic reticulum]. GPI-anchor assembly, step 8 (reversible), encoded by YALI0D04202g.
- phosphatidylethanolamine [endoplasmic reticulum] + 6-O-{alpha-D-mannosyl-(1-2)-alpha-D-mannosyl-(1-6)-2-O-[(2-aminoethyl)phosphoryl]-alpha-D-mannosyl-(1-4)-alpha-D-glucosaminyl}-O-acyl-1-phosphatidyl-1D-myo-inositol [endoplasmic reticulum] + 5.34771 prot_Q6C741 [cytoplasm] → 6-[6-(2-aminoethylphosphoryl)-alpha-mannosyl-(1-6)-2-(2-aminoethylphosphoryl)-alpha-mannosyl-(1-6)-alpha-2-(2-aminoethylphosphoryl)mannosyl-(1-4)-alpha-glucosaminyl]-O-acyl-1-phosphatidyl-1D-myo-inositol [endoplasmic reticulum] + diglyceride [endoplasmic reticulum]. GPI-anchor assembly, step 9, encoded by YALI0E03960g.
- 6-[6-(2-aminoethylphosphoryl)-alpha-mannosyl-(1-6)-2-(2-aminoethylphosphoryl)-alpha-mannosyl-(1-6)-alpha-2-(2-aminoethylphosphoryl)mannosyl-(1-4)-alpha-glucosaminyl]-O-acyl-1-phosphatidyl-1D-myo-inositol [endoplasmic reticulum] + diglyceride [endoplasmic reticulum] + 0.0040015 prot_Q6C741 [cytoplasm] → phosphatidylethanolamine [endoplasmic reticulum] + 6-O-{alpha-D-mannosyl-(1-2)-alpha-D-mannosyl-(1-6)-2-O-[(2-aminoethyl)phosphoryl]-alpha-D-mannosyl-(1-4)-alpha-D-glucosaminyl}-O-acyl-1-phosphatidyl-1D-myo-inositol [endoplasmic reticulum]. GPI-anchor assembly, step 9 (reversible), encoded by YALI0E03960g.
- 6-O-[alpha-D-mannosyl-(1-4)-alpha-D-glucosaminyl]-O-acyl-1-phosphatidyl-1D-myo-inositol [endoplasmic reticulum] + phosphatidylethanolamine [endoplasmic reticulum] + 2.1861 prot_Q6C0Z3 [cytoplasm] → 6-O-{2-O-[(2-aminoethyl)phosphoryl]-alpha-D-mannosyl-(1-4)-alpha-D-glucosaminyl}-O-acyl-1-phosphatidyl-1D-myo-inositol [endoplasmic reticulum]. GPI-anchor assembly, step 6, encoded by YALI0F20570g.
- 6-O-{2-O-[(2-aminoethyl)phosphoryl]-alpha-D-mannosyl-(1-4)-alpha-D-glucosaminyl}-O-acyl-1-phosphatidyl-1D-myo-inositol [endoplasmic reticulum] + 0.0173177 prot_Q6C0Z3 [cytoplasm] → 6-O-[alpha-D-mannosyl-(1-4)-alpha-D-glucosaminyl]-O-acyl-1-phosphatidyl-1D-myo-inositol [endoplasmic reticulum] + phosphatidylethanolamine [endoplasmic reticulum]. GPI-anchor assembly, step 6 (reversible), encoded by YALI0F20570g.
- phosphatidylethanolamine [endoplasmic reticulum] + 6-O-{alpha-D-mannosyl-(1-2)-alpha-D-mannosyl-(1-6)-2-O-[(2-aminoethyl)phosphoryl]-alpha-D-mannosyl-(1-4)-alpha-D-glucosaminyl}-O-acyl-1-phosphatidyl-1D-myo-inositol [endoplasmic reticulum] + 5.761 prot_Q6C664 [cytoplasm] → 6-[6-(2-aminoethylphosphoryl)-alpha-mannosyl-(1-6)-2-(2-aminoethylphosphoryl)-alpha-mannosyl-(1-6)-alpha-2-(2-aminoethylphosphoryl)mannosyl-(1-4)-alpha-glucosaminyl]-O-acyl-1-phosphatidyl-1D-myo-inositol [endoplasmic reticulum] + diglyceride [endoplasmic reticulum]. GPI-anchor assembly, step 9, encoded by YALI0E12089g.
- 6-[6-(2-aminoethylphosphoryl)-alpha-mannosyl-(1-6)-2-(2-aminoethylphosphoryl)-alpha-mannosyl-(1-6)-alpha-2-(2-aminoethylphosphoryl)mannosyl-(1-4)-alpha-glucosaminyl]-O-acyl-1-phosphatidyl-1D-myo-inositol [endoplasmic reticulum] + diglyceride [endoplasmic reticulum] + 0.0186429 prot_Q6C664 [cytoplasm] → phosphatidylethanolamine [endoplasmic reticulum] + 6-O-{alpha-D-mannosyl-(1-2)-alpha-D-mannosyl-(1-6)-2-O-[(2-aminoethyl)phosphoryl]-alpha-D-mannosyl-(1-4)-alpha-D-glucosaminyl}-O-acyl-1-phosphatidyl-1D-myo-inositol [endoplasmic reticulum]. GPI-anchor assembly, step 9 (reversible), encoded by YALI0E12089g.

Subsystem: Glycosylphosphatidylinositol (GPI)-anchor biosynthesis